One carbon pool by folate - Cereibacter sphaeroides ATCC 17025
KEGG pathway rsq00670
Organism: Cereibacter sphaeroides ATCC 17025 (Prokaryotes > Bacteria > Alphaproteobacteria > Cereibacter)
Projected from a reference pathway through KEGG orthologs, so not all of it need apply to this organism.
Class: Metabolism > Metabolism of cofactors and vitamins

[C1-unit interconversion, prokaryotes (module M00140, complete in this genome)]
Step 1: Tetrahydrofolate <=> 5,10-Methylenetetrahydrofolate. 5,10-Methylenetetrahydrofolate + Glycine + H2O <=> Tetrahydrofolate + L-Serine (R00945, EC 2.1.2.1). Catalysed by glycine hydroxymethyltransferase: Rsph17025_0354.
Step 2: 5,10-Methylenetetrahydrofolate <=> 5,10-Methenyltetrahydrofolate. 5,10-Methylenetetrahydrofolate + NADP+ <=> 5,10-Methenyltetrahydrofolate + NADPH (R01220, EC 1.5.1.5). Catalysed by methylenetetrahydrofolate dehydrogenase (NADP+) / methenyltetrahydrofolate cyclohydrolase: Rsph17025_0571.
Step 3: 5,10-Methenyltetrahydrofolate <=> 10-Formyltetrahydrofolate. 5,10-Methenyltetrahydrofolate + H2O <=> 10-Formyltetrahydrofolate + H+ (R01655, EC 3.5.4.9). Catalysed by methylenetetrahydrofolate dehydrogenase (NADP+) / methenyltetrahydrofolate cyclohydrolase: Rsph17025_0571.
Step 4: 10-Formyltetrahydrofolate <=> Tetrahydrofolate. Tetrahydrofolate + Formate + ATP <=> ADP + Orthophosphate + 10-Formyltetrahydrofolate (R00943, EC 6.3.4.3). Catalysed by formate--tetrahydrofolate ligase: Rsph17025_0569.

[Further reactions]
  5-Methyltetrahydrofolate <=> Tetrahydrofolate. 5-Methyltetrahydrofolate + L-Homocysteine <=> Tetrahydrofolate + L-Methionine (R00946, EC 2.1.1.13). Catalysed by 5-methyltetrahydrofolate--homocysteine methyltransferase: Rsph17025_0709, Rsph17025_1028, Rsph17025_3657, Rsph17025_3658.
  Tetrahydrofolate <=> 5,10-Methylenetetrahydrofolate. [Protein]-S8-aminomethyldihydrolipoyllysine + Tetrahydrofolate <=> Dihydrolipoylprotein + 5,10-Methylenetetrahydrofolate + Ammonia (R04125, EC 2.1.2.10). Catalysed by glycine cleavage system T protein (aminomethyltransferase): Rsph17025_2299.
  5,10-Methylenetetrahydrofolate <=> Dihydrofolate. dUMP + 5,10-Methylenetetrahydrofolate <=> Dihydrofolate + dTMP (R02101, EC 2.1.1.45). Catalysed by thymidylate synthase: Rsph17025_0846.
  Dihydrofolate <=> Tetrahydrofolate. Tetrahydrofolate + NAD+ <=> Dihydrofolate + NADH + H+ (R00936, EC 1.5.1.3). Catalysed by dihydrofolate reductase: Rsph17025_0847.
  Dihydrofolate <=> Tetrahydrofolate. Tetrahydrofolate + NADP+ <=> Dihydrofolate + NADPH + H+ (R00939, EC 1.5.1.3). Catalysed by dihydrofolate reductase: Rsph17025_0847.
  5,10-Methylenetetrahydrofolate => 5-Methyltetrahydrofolate. 5-Methyltetrahydrofolate + NAD+ <=> 5,10-Methylenetetrahydrofolate + NADH + H+ (R07168, EC 1.5.1.54). Catalysed by methylenetetrahydrofolate reductase (NADH): Rsph17025_2321, Rsph17025_1029.
  5,10-Methenyltetrahydrofolate => Folinic acid. Folinic acid <=> 5,10-Methenyltetrahydrofolate + H2O (R02300, EC 2.1.2.10). Catalysed by glycine cleavage system T protein (aminomethyltransferase): Rsph17025_2299.
  Folinic acid => 5,10-Methenyltetrahydrofolate. ATP + Folinic acid + H+ <=> ADP + Orthophosphate + 5,10-Methenyltetrahydrofolate (R02301, EC 6.3.3.2). Catalysed by 5-formyltetrahydrofolate cyclo-ligase: Rsph17025_0295.
  5,10-Methenyltetrahydrofolate => Tetrahydrofolate. 5'-Phosphoribosylglycinamide + 5,10-Methenyltetrahydrofolate + H2O <=> 5'-Phosphoribosyl-N-formylglycinamide + Tetrahydrofolate (R04326, EC 2.1.2.2). Catalysed by phosphoribosylglycinamide formyltransferase 1: Rsph17025_3067.
  10-Formyltetrahydrofolate => Tetrahydrofolate. 10-Formyltetrahydrofolate + H2O <=> Formate + Tetrahydrofolate (R00944, EC 3.5.1.10). Catalysed by formyltetrahydrofolate deformylase: Rsph17025_2971.
  10-Formyltetrahydrofolate => Tetrahydrofolate. L-Methionyl-tRNA + 10-Formyltetrahydrofolate <=> Tetrahydrofolate + N-Formylmethionyl-tRNA (R03940, EC 2.1.2.9). Catalysed by methionyl-tRNA formyltransferase: Rsph17025_0151.
  10-Formyltetrahydrofolate <=> Tetrahydrofolate. 10-Formyltetrahydrofolate + 5'-Phosphoribosylglycinamide <=> Tetrahydrofolate + 5'-Phosphoribosyl-N-formylglycinamide (R04325, EC 2.1.2.2). Catalysed by phosphoribosylglycinamide formyltransferase 1: Rsph17025_3067.
  10-Formyltetrahydrofolate <=> Tetrahydrofolate. 10-Formyltetrahydrofolate + 1-(5'-Phosphoribosyl)-5-amino-4-imidazolecarboxamide <=> Tetrahydrofolate + 1-(5'-Phosphoribosyl)-5-formamido-4-imidazolecarboxamide (R04560, EC 2.1.2.3). Catalysed by phosphoribosylaminoimidazolecarboxamide formyltransferase / IMP cyclohydrolase: Rsph17025_2928.
  Folate => Tetrahydrofolate. Tetrahydrofolate + 2 NAD+ <=> Folate + 2 NADH + 2 H+ (R00937, EC 1.5.1.3). Catalysed by dihydrofolate reductase: Rsph17025_0847.
  Folate => Tetrahydrofolate. Tetrahydrofolate + 2 NADP+ <=> Folate + 2 NADPH + 2 H+ (R00940, EC 1.5.1.3). Catalysed by dihydrofolate reductase: Rsph17025_0847.
  Folate <=> Dihydrofolate. Dihydrofolate + NAD+ <=> Folate + NADH + H+ (R02235, EC 1.5.1.3). Catalysed by dihydrofolate reductase: Rsph17025_0847.
  Folate <=> Dihydrofolate. Dihydrofolate + NADP+ <=> Folate + NADPH + H+ (R02236, EC 1.5.1.3). Catalysed by dihydrofolate reductase: Rsph17025_0847.

[Modules complete in this genome]
  C1-unit interconversion, prokaryotes (M00140)
  Betaine biosynthesis, choline => betaine (M00555)
  Glycine cleavage system (M00621)
